AGORA 1.03 Bacillus mycoides DSM 2048, a genome-scale metabolic model of Bacillus mycoides DSM 2048: subsystems with one or two reactions

Aminobenzoate degradation
- 4-hydroxybenzoate + H+ ⇌ CO2 + Phenol in the cytosol. 4 hydroxybenzoate carboxy lyase phenol forming, encoded by g.2087.peg.4860.
- 4-nitrophenyl phosphate(2-) + H2O → H+ + phosphate + 4-Hydroxynitrobenzene, p-Nitrophenol in the cytosol. 4-Nitrophenyl phosphate phosphohydrolase, encoded by g.2087.peg.4992 or g.2087.peg.2359.

Phosphonate and phosphinate metabolism
- (2-Aminoethyl)phosphonate + pyruvate → L-alanine + Phosphonoacetaldehyde in the cytosol. 2 aminoethylphosphonate pyruvate transaminase, encoded by g.2087.peg.916.

Nucleotide sugar metabolism
- dTTP + D-Glucose 1-phosphate + H+ → dTDP-glucose(2-) + Diphosphate in the cytosol. Glucose-1-Phosphate Thymidylyltransferase (EC 2.7.7.24), encoded by g.2087.peg.886.
- dTDP-glucose(2-) → dTDP-4-dehydro-6-deoxy-alpha-D-glucose(2-) + H2O in the cytosol. DTDPglucose 4, 6-Dehydratase (EC 4.2.1.46), encoded by g.2087.peg.286 or g.2087.peg.2977.

Ascorbate and aldarate metabolism
- D-Galactarate → 5-Dehydro-4-deoxy-D-glucarate + H2O in the cytosol. galactarate dehydratase (EC 4.2.1.42), encoded by g.2087.peg.2977 or g.2087.peg.286.

tRNA Charging
- L-Glutamyl-tRNA(Glu) + H+ + NADPH → L-Glutamate 1-semialdehyde + NADP+ + tRNA (Glu) in the cytosol. glutamyl-tRNA reductase (EC 1.2.1.70), encoded by g.2087.peg.4688.
- ATP + L-glutamate(1-) + tRNA (Glu) → AMP + L-Glutamyl-tRNA(Glu) + Diphosphate in the cytosol. Glutamyl-tRNA synthetase (EC 6.1.1, 6.1.1.17, 6.1.1.24), encoded by g.2087.peg.1933.

Biosynthesis of siderophore group nonribosomal peptides
- H2O + Isochorismate → 2,3-Dihydro-2,3-dihydroxybenzoate + pyruvate in the cytosol. isochorismatase (EC 3.3.2.1), encoded by g.2087.peg.478 or g.2087.peg.4787 or g.2087.peg.2738 or g.2087.peg.928 or g.2087.peg.2931 or g.2087.peg.990 or g.2087.peg.3606.
- Isochorismate → pyruvate + Salicylic acid, o-Hydroxybenzoic acid in the cytosol. Isochorismate pyruvate-lyase (salicylate-forming), encoded by g.2087.peg.3946.

Squalene and cholesterol synthesis
- Isopentenyl diphosphate ⇌ Dimethylallyl diphosphate in the cytosol. Isopentenyl-Diphosphate D-Isomerase (EC 5.3.3.2), encoded by g.2087.peg.487.

Taurine and hypotaurine metabolism
- L-cysteate(1-) + H+ → CO2 + Taurine in the cytosol. 3-Sulfoalanine Carboxy-Lyase (EC 4.1.1.15, 4.1.1.29), encoded by g.2087.peg.3041.

O-Glycan degradation
- GT1b + H2O → N-acetylneuraminate + GD1b in the cytosol. Sialidase, Cytosol (Neu2), encoded by g.2087.peg.3185 or g.2087.peg.2231.

Naphthalene degradation
- 2-Methylnaphthalene + Fumarate → Naphthyl-2-methyl-succinic acid in the cytosol. Spore photoproduct lyase (EC 4.1.99.-), encoded by g.2087.peg.3946.
- Naphthyl-2-methyl-succinic acid + Succinyl-CoA ⇌ Naphthyl-2-methyl-succinyl-CoA + Succinate in the cytosol. Acetyl-CoA:acetoacetyl-CoA transferase, alpha subunit (EC 2.8.3.8), encoded by g.2087.peg.1149 and g.2087.peg.1416.

Aminophosphonate metabolism
- H2O + Phosphonoacetaldehyde → acetaldehyde + phosphate in the cytosol. phosphonoacetaldehyde hydrolase, encoded by g.2087.peg.395.

Plant polysaccharide degradation
- H2O + Raffinose → D-Fructose + Melibiose in the cytosol. raffinose hydrolyzing enzyme (EC 3.2.1.26), encoded by g.2087.peg.794.
- H2O + Sucrose → D-Fructose + D-glucose in the cytosol. sucrose hydrolyzing enzyme (EC 2.4.1.10, 2.4.1.4, 2.4.1.9), encoded by g.2087.peg.3465.

Vitamin A metabolism
- NAD+ + All-trans-Retinol ⇌ H+ + NADH + All-trans-Retinal in the cytosol. Retinol Dehydrogenase (All-Trans) (EC 1.1.1.1, 1.1.1.105), encoded by g.2087.peg.4307 or g.2087.peg.3829 or g.2087.peg.1874 or g.2087.peg.2296.

Bile acid synthesis
- choloyl-CoA(4-) + H2O → Cholate + CoA + H+ in the cytosol. Palmitoyl Coenzyme A Hydrolase, encoded by g.2087.peg.1069.
- NAD+ + 5beta-cholestane-3alpha,7alpha,26-triol ⇌ H+ + NADH + 3alpha,7alpha-dihydroxy-5beta-cholestan-26-al in the cytosol. Alcohol Dehydrogenase Bile Acid Biosynthesis, encoded by g.2087.peg.2296 or g.2087.peg.1874 or g.2087.peg.3829 or g.2087.peg.4307.

Lipoate metabolism
- ATP + Lipoate ⇌ lipoyl-AMP(1-) + Diphosphate in the cytosol. RE1944 (EC 2.7.7.63, 6.3.1.20), encoded by g.2087.peg.991.

Carbon fixation in photosynthetic organisms
- H2O + Sedoheptulose 1,7-bisphosphate → phosphate + Sedoheptulose 7-phosphate in the cytosol. Sedoheptulose 1,7-bisphosphate 1-phosphohydrolase, encoded by g.2087.peg.900.

Selenoamino acid metabolism
- H2O + Se-Adenosylselenohomocysteine → Adenosine + Selenohomocysteine in the cytosol. Se-Adenosylselenohomocysteine Hydrolase (EC 3.3.1.1), encoded by g.2087.peg.928 or g.2087.peg.478 or g.2087.peg.4787 or g.2087.peg.2738 or g.2087.peg.2931 or g.2087.peg.990 or g.2087.peg.3606.
- Selenohomocysteine + L-serine → H2O + Selenocystathionine in the cytosol. Selanocystathionine Beta-Synthase (EC 4.2.1.22), encoded by g.2087.peg.4809.

Others
- H2O + Peptide-L-methionine + Oxidized thioredoxin ⇌ Peptide-L-methionine (R)-S-oxide + Reduced thioredoxin in the cytosol. Peptide-methionine thioredoxin-disulfide S-oxidoreductase, encoded by g.2087.peg.5644.